A KEGG organism pathway
Organism: Wolbachia endosymbiont of Culex quinquefasciatus Pel (Prokaryotes > Bacteria > Alphaproteobacteria > Wolbachia)
Projected from a reference pathway through KEGG orthologs, so not all of it need apply to this organism.

Reactions:
- Propanoyl-CoA => (S)-Methylmalonyl-CoA. ATP + Propanoyl-CoA + HCO3- <=> ADP + Orthophosphate + (S)-Methylmalonyl-CoA (R01859, EC 6.4.1.3). Catalysed by propionyl-CoA carboxylase alpha subunit: pccA (WP0617); propionyl-CoA carboxylase beta subunit: pccB (WP0889).
- Enzyme N6-(dihydrolipoyl)lysine => Enzyme N6-(lipoyl)lysine. Enzyme N6-(dihydrolipoyl)lysine + NAD+ <=> Enzyme N6-(lipoyl)lysine + NADH + H+ (R07618, EC 1.8.1.4). Catalysed by dihydrolipoyl dehydrogenase: lpdA (WP0093), lpdA (WP0896).
- Malonyl-CoA => Acetyl-CoA. Malonyl-CoA <=> Acetyl-CoA + CO2 (R00233, EC 4.1.1.9). Catalysed by malonyl-CoA decarboxylase: WP0494.
- Succinate <=> Succinyl-CoA. ATP + Succinate + CoA <=> ADP + Orthophosphate + Succinyl-CoA (R00405, EC 6.2.1.5). Catalysed by succinyl-CoA synthetase alpha subunit: sucD (WP0960); succinyl-CoA synthetase beta subunit: sucC (WP0961).

This pathway is Propanoate metabolism - Wolbachia endosymbiont of Culex quinquefasciatus Pel.
KEGG pathway wpi00640
Class: Metabolism > Carbohydrate metabolism
